Reactions with no subsystem in Yarrowia lipolytica CLIB122
Subsystem of iYali4_cobra (edkerk/YarrowiaLipolytica-GEM), a genome-scale metabolic model of Yarrowia lipolytica CLIB122. It holds 75 reactions and 37 genes.

reaction | equation | compartment | EC | gene rule | PMID
764: NAD diphosphatase | NAD + H2O => 2 H+ + AMP + NMN | peroxisome | - | YALI0F08283g | -
769: NAD synthase | ATP + H2O + deamido-NAD(+) + L-glutamine <=> AMP + diphosphate + H+ + NAD + L-glutamate | nucleus | - | YALI0A20108g | -
784: nicotinamide-nucleotide adenylyltransferase | ATP + H+ + NMN => diphosphate + NAD | nucleus | - | YALI0E25652g | -
791: nucleoside diphosphatase | H2O + UDP => H+ + phosphate + UMP | Golgi | - | YALI0C17941g | -
810: nucleoside-diphosphatase (GDP), Golgi | GDP + H2O => H+ + phosphate + GMP | Golgi | - | YALI0C17941g | -
937: poylamine oxidase | H2O + oxygen + spermine => 3-aminopropanal + hydrogen peroxide + spermidine | cytoplasm | - | YALI0B23430g | -
2050: spermidine acetyltransferase | acetyl-CoA + spermidine => H+ + coenzyme A + N(1)-acetylspermidine | cytoplasm | - | - | -
929: polyamine oxidase | H2O + oxygen + N(1)-acetylspermidine => 3-aminopropanal + hydrogen peroxide + N-acetylputrescine | cytoplasm | - | YALI0B23430g | -
964: reduced glutathione via ABC system | H2O [cytoplasm] + ATP [cytoplasm] + glutathione [cytoplasm] => H+ [cytoplasm] + phosphate [cytoplasm] + ADP [cytoplasm] + glutathione [vacuole] | several | - | YALI0E25069g or YALI0F12089g | - Closed in the default model.
975: ribonucleotide reductase | ADP + TRX1 => H2O + dADP + TRX1-disulphide | nucleus | 1.17.4.1 | YALI0D03333g or YALI0F31735g or YALI0B03630g | -
977: ribonucleotide reductase | TRX1 + CDP => H2O + TRX1-disulphide + dCDP | nucleus | 1.17.4.1 | YALI0D03333g or YALI0F31735g or YALI0B03630g | -
979: ribonucleotide reductase | TRX1 + GDP => H2O + TRX1-disulphide + dGDP | nucleus | 1.17.4.1 | YALI0D03333g or YALI0F31735g or YALI0B03630g | -
1028: taurcholate via ABC system | H2O [cytoplasm] + ATP [cytoplasm] + taurocholic acid [cytoplasm] => H+ [cytoplasm] + phosphate [cytoplasm] + ADP [cytoplasm] + taurocholic acid [vacuole] | several | - | YALI0E14234g | - Closed in the default model.
1032: thiamin diphosphatase | 2 H2O + TDP => 2 phosphate + H+ + thiamine | extracellular | - | YALI0C06930g | -
1068: UDP-glucose:ergosterol glucosyltransferase | UDP-D-glucose + ergosterol => H+ + UDP + ergosterol 3-beta-D-glucoside | cytoplasm | - | YALI0D18403g | -
1073: UMP kinase | ATP + UMP => ADP + UDP | nucleus | - | YALI0F09339g | -
1080: uridylate kinase (dUMP) | ATP + dUMP => ADP + dUDP | nucleus | - | YALI0F09339g | -
1603: 4-amino-5-hydroxymethyl-2-methylpyrimidine synthetase | 2 H+ + 5'-phosphoribosyl-5-aminoimidazole => phosphate + 4-amino-5-hydroxymethyl-2-methylpyrimidine + glycolaldehyde | cytoplasm | - | - | -
1623: 5-formethyltetrahydrofolate cyclo-ligase | ATP + 5-formyltetrahydrofolic acid => phosphate + ADP + 5,10-methenyl-THF | mitochondrion | - | - | -
1624: 5-formyltetrahydrofolate:10-formyltetrahydrofolate isomerase | H2O + ATP + 5-formyltetrahydrofolic acid => H+ + phosphate + ADP + 10-formyl-THF | cytoplasm | - | - | -
1682: cholestenol delta-isomerase, lumped reaction | oxygen + S-adenosyl-L-methionine + zymosterol => H+ + 2 H2O + S-adenosyl-L-homocysteine + ergosta-5,7,22,24(28)-tetraen-3beta-ol | cytoplasm | - | - | - Closed in the default model.
1685: chorismate pyruvate lyase | chorismate => pyruvate + 4-hydroxybenzoate | cytoplasm | - | - | -
1690: CMP nucleosidase | H2O + CMP => cytosine + ribose-5-phosphate | cytoplasm | - | - | -
1095: yUMP synthetase | uracil + ribose-5-phosphate <=> H2O + pseudouridine 5'-phosphate | cytoplasm | - | YALI0F18216g or YALI0D25234g or YALI0C12749g | -
2070: thiazole phosphate synthesis (ribose 5-phosphate) | H+ + L-glycine + L-cysteine + O-acetyl-L-homoserine + ribose-5-phosphate => pyruvate + 3 H2O + ammonium + carbon dioxide + gamma-aminobutyrate + acetate + 4-methyl-5-(2-phosphonooxyethyl)thiazole | cytoplasm | - | - | -
1722: ATP deamination | H+ + H2O + ATP => ammonium + ITP | cytoplasm | - | - | -
1723: dATP deamination | H+ + H2O + dATP => ammonium + dITP | cytoplasm | - | - | -
1724: ADP deamination | H+ + H2O + ADP => ammonium + IDP | cytoplasm | - | - | -
1725: dADP deamination | H+ + H2O + dADP => ammonium + dIDP | cytoplasm | - | - | -
1739: diamine transaminase | acetyl-CoA + spermine => H+ + coenzyme A + N(1)-acetylspermine | cytoplasm | - | - | -
936: poylamine oxidase | H2O + oxygen + N(1)-acetylspermine => 3-aminopropanal + hydrogen peroxide + N(1)-acetylspermidine | cytoplasm | - | YALI0B23430g | -
1744: dihydroneopterin triphosphate pyrophosphatase | H2O + 7,8-dihydroneopterin 3'-triphosphate => H+ + diphosphate + 7,8-dihydroneopterin 3'-phosphate | cytoplasm | - | - | -
1797: fructose-1-phosphate kinase | ATP + D-fructose 1-phosphate => H+ + ADP + D-fructose 1,6-bisphosphate | cytoplasm | - | - | -
1821: guanosine kinase | ATP + guanosine => H+ + GMP + ADP | cytoplasm | - | - | -
4041: yeast 8 biomass pseudoreaction | 1.1348 (1-6)-beta-D-glucan [cell envelope] + 59.276 H2O [cytoplasm] + 0.046 AMP [cytoplasm] + 0.0036 dAMP [cytoplasm] + 0.046 GMP [cytoplasm] + 0.0447 CMP [cytoplasm] + 59.276 ATP [cytoplasm] + 0.0599 UMP [cytoplasm] + 0.4588 Ala-tRNA(Ala) [cytoplasm] + 0.0234 trehalose [cytoplasm] + 0.1607 Arg-tRNA(Arg) [cytoplasm] + 0.1017 Asn-tRNA(Asn) [cytoplasm] + 0.2975 Asp-tRNA(Asp) [cytoplasm] + 1e-06 chitin [cytoplasm] + 0.0066 Cys-tRNA(Cys) [cytoplasm] + 0.0024 dCMP [cytoplasm] + 0.0024 dGMP [cytoplasm] + 0.0036 dTMP [cytoplasm] + 0.5185 glycogen [cytoplasm] + 0.1054 Gln-tRNA(Gln) [cytoplasm] + 0.3018 Glu-tRNA(Glu) [cytoplasm] + 0.2904 Gly-tRNA(Gly) [cytoplasm] + 0.0663 His-tRNA(His) [cytoplasm] + 0.1927 Ile-tRNA(Ile) [cytoplasm] + 0.2964 Leu-tRNA(Leu) [cytoplasm] + 0.2862 Lys-tRNA(Lys) [cytoplasm] + 0.0507 Met-tRNA(Met) [cytoplasm] + 0.1339 Phe-tRNA(Phe) [cytoplasm] + 0.1647 Pro-tRNA(Pro) [cytoplasm] + 0.00099 riboflavin [cytoplasm] + 0.1854 Ser-tRNA(Ser) [cytoplasm] + 0.02 sulphate [cytoplasm] + 0.1914 Thr-tRNA(Thr) [cytoplasm] + 0.0284 Trp-tRNA(Trp) [cytoplasm] + 0.102 Tyr-tRNA(Tyr) [cytoplasm] + 0.2646 Val-tRNA(Val) [cytoplasm] + 1.1348 (1-3)-beta-D-glucan [cytoplasm] + 0.8079 mannan [cytoplasm] + lipid [cytoplasm] + 1e-06 heme a [cytoplasm] => 59.305 H+ [cytoplasm] + 58.7 phosphate [cytoplasm] + 59.276 ADP [cytoplasm] + 0.4588 tRNA(Ala) [cytoplasm] + 0.1607 tRNA(Arg) [cytoplasm] + 0.1017 tRNA(Asn) [cytoplasm] + 0.2975 tRNA(Asp) [cytoplasm] + 0.0066 tRNA(Cys) [cytoplasm] + 0.1054 tRNA(Gln) [cytoplasm] + 0.3018 tRNA(Glu) [cytoplasm] + 0.2904 tRNA(Gly) [cytoplasm] + 0.0663 tRNA(His) [cytoplasm] + 0.1927 tRNA(Ile) [cytoplasm] + 0.2964 tRNA(Leu) [cytoplasm] + 0.2862 tRNA(Lys) [cytoplasm] + 0.0507 tRNA(Met) [cytoplasm] + 0.1339 tRNA(Phe) [cytoplasm] + 0.1647 tRNA(Pro) [cytoplasm] + 0.1854 tRNA(Ser) [cytoplasm] + 0.1914 tRNA(Thr) [cytoplasm] + 0.0284 tRNA(Trp) [cytoplasm] + 0.102 tRNA(Tyr) [cytoplasm] + 0.2646 tRNA(Val) [cytoplasm] + biomass [cytoplasm] | several | - | - | - Closed in the default model.
1850: insosine kinase | ATP + inosine => H+ + IMP + ADP | cytoplasm | - | - | -
1871: L-1-pyrroline-3-hydroxy-5-carboxylate spontaneous conversion to L-4-hydroxyglutamate semialdehyde | H2O + H+ + 1-pyrroline-3-hydroxy-5-carboxylic acid => L-4-hydroxyglutamic semialdehyde | mitochondrion | - | - | -
1872: L-2-amino-3-oxobutanoate decarboxylation (spontaneous) | H+ + L-2-amino-3-oxobutanoate => carbon dioxide + aminoacetone | cytoplasm | - | - | -
1936: methylglyoxal synthase | dihydroxyacetone phosphate => phosphate + methylglyoxal | cytoplasm | - | - | -
1975: nucleoside-triphosphatase (dGTP) | H2O + dGTP => H+ + phosphate + dGDP | cytoplasm | - | - | -
1974: nucleoside-diphosphatase (dGDP) | H2O + dGDP => H+ + phosphate + dGMP | cytoplasm | - | - | -
1997: panthetheine-phosphate adenylyltransferase | H+ + ATP + pantetheine 4'-phosphate => diphosphate + 3'-dephospho-CoA | mitochondrion | - | - | -
2025: pyridoxal kinase | ATP + pyridoxal => H+ + ADP + pyridoxal 5'-phosphate | cytoplasm | - | - | -
2030: pyrimidine phosphatase | H2O + 5-amino-6-(5-phosphoribitylamino)uracil => phosphate + 5-amino-6-(D-ribitylamino)uracil | cytoplasm | - | - | -
2031: pyrimidine-nucleoside phosphorylase (uracil) | phosphate + uridine <=> uracil + alpha-D-ribose 1-phosphate | cytoplasm | - | - | -
2069: thiamine-phosphate kinase | ATP + TMP => ADP + TDP | cytoplasm | - | - | -
2071: thiazole phosphate synthesis (xylulose 5-phosphate) | H+ + L-glycine + L-cysteine + O-acetyl-L-homoserine + D-xylulose 5-phosphate => pyruvate + 3 H2O + ammonium + carbon dioxide + gamma-aminobutyrate + acetate + 4-methyl-5-(2-phosphonooxyethyl)thiazole | cytoplasm | - | - | -
2074: thymidine kinase (ATP:thymidine) | ATP + thymidine => H+ + ADP + dTMP | cytoplasm | - | - | -
2114: spontaneous 2-amino-3-carboxymuconate-6-semialdehyde to quinolinate | 2-amino-3-carboxymuconate-6-semialdehyde => H2O + quinolinate | cytoplasm | - | - | -
2115: alcohol dehydrogenase, (acetaldehyde to ethanol) | H+ + NADH + acetaldehyde => NAD + ethanol | cytoplasm | - | YALI0A15147g or YALI0A16379g or YALI0D25630g or YALI0E07766g or YALI0E17787g | -
2126: sedoheptulose bisphosphatase | sedoheptulose 1,7-bisphosphate => phosphate + sedoheptulose 7-phosphate | cytoplasm | - | YALI0D09229g | -
2305: cis-aconitate(3-) to isocitrate | H2O + cis-aconitate <=> isocitrate | cytoplasm | 4.2.1.3 | YALI0D09361g or YALI0E14949g | -
4039: succinyl-CoA:acetate CoA transferase | succinyl-CoA + acetate <=> acetyl-CoA + succinate | mitochondrion | - | YALI0E30965g | -
4045: uridine hydrolase | H2O + uridine => uracil + D-ribose | cytoplasm | - | YALI0F03597g | -
2512g: DAG kinase | CTP + diglyceride => H+ + phosphatidate + CDP | endoplasmic reticulum membrane | - | YALI0F19052g | - Closed in the default model.
3240g: lysoPA phosphatase, cytoplasm | H2O + 1-acyl-sn-glycerol 3-phosphate => phosphate + 1-monoglyceride | cytoplasm | - | YALI0F26785g | -
3244g: lysoPA phosphatase, vacuolar membrane | H2O + 1-acyl-sn-glycerol 3-phosphate => phosphate + 1-monoglyceride | vacuolar membrane | - | YALI0B14531g | -
3248g: lysoPA phosphatase, Golgi membrane | H2O + 1-acyl-sn-glycerol 3-phosphate => phosphate + 1-monoglyceride | Golgi membrane | - | YALI0B14531g | -
3316g: PC phospholipase A2, lipid particle | H2O + phosphatidylcholine => H+ + fatty acid + 1-acylglycerophosphocholine | lipid particle | - | YALI0F10010g | -
3312g: lysoPE acyltransferase, lipid particle | fatty acid + 1-acylglycerophosphoethanolamine => coenzyme A + phosphatidylethanolamine | lipid particle | - | YALI0D16379g | -
3324g: PE phospholipase A2, lipid particle | H2O + phosphatidylethanolamine => H+ + fatty acid + 1-acylglycerophosphoethanolamine | lipid particle | - | YALI0F10010g | -
3340g: PA kinase, vacuolar membrane | ATP + phosphatidate <=> ADP + 1,2-diacylglycerol 3-diphosphate | vacuolar membrane | - | - | -
8u: 1-acyl-sn-gylcerol-3-phosphate acyltransferase | acyl-CoA + 1-acyl-sn-glycerol 3-phosphate => coenzyme A + phosphatidate | endoplasmic reticulum membrane | 2.3.1.51 | YALI0E18964g or YALI0F19514g | - Closed in the default model.
9u: 1-acyl-sn-gylcerol-3-phosphate acyltransferase | acyl-CoA + 1-acyl-sn-glycerol 3-phosphate => coenzyme A + phosphatidate | lipid particle | 2.3.1.51 | YALI0E18964g or YALI0F10010g or YALI0D17534g | -
yli0010: fatty-acid--CoA ligase (octadecadienoate), ER membrane | coenzyme A + ATP + linoleate <=> diphosphate + AMP + linoleoyl-CoA | endoplasmic reticulum membrane | - | YALI0D17864g | -
yli0011: fatty-acid--CoA ligase (octadecadienoate), lipid particle | coenzyme A + ATP + linoleate <=> diphosphate + AMP + linoleoyl-CoA | lipid particle | - | YALI0D17864g | -
yli0012: fatty-acid--CoA ligase (octadecadienoate), peroxisome | coenzyme A + ATP + linoleate <=> AMP + diphosphate + linoleoyl-CoA | peroxisome | 6.2.1.3 | YALI0E16016g | -
extra: glycerol transport, mm - cy | glycerol [mitochondrial membrane] <=> glycerol [cytoplasm] | several | - | - | -
679: L-asparaginase | H2O + L-asparagine <=> ammonium + L-aspartate | cytoplasm | - | - | -
1618: 5'-nucleotidase (dUMP) | H2O + dUMP => phosphate + 2'-deoxyuridine | cytoplasm | - | - | -
1734: deoxyuridine kinase (ATP:deoxyuridine) | ATP + 2'-deoxyuridine => H+ + ADP + dUMP | cytoplasm | - | - | -
2026: pyridoxamine kinase | ATP + pyridoxamine => H+ + ADP + pyridoxamine 5'-phosphate | cytoplasm | - | - | -
2027: pyridoxamine phosphatase | H2O + pyridoxamine 5'-phosphate => phosphate + pyridoxamine | cytoplasm | - | - | -
3232g: DGPP phosphatase | H2O + 1,2-diacylglycerol 3-diphosphate => H+ + phosphate + phosphatidate | Golgi membrane | - | YALI0B14531g | -
3332g: PA kinase, Golgi membrane | ATP + phosphatidate <=> ADP + 1,2-diacylglycerol 3-diphosphate | Golgi membrane | - | - | -

Genes: YALI0F08283g, YALI0A20108g, YALI0E25652g, YALI0C17941g, YALI0B23430g, YALI0E25069g, YALI0F12089g, YALI0D03333g, YALI0F31735g, YALI0B03630g, YALI0E14234g, YALI0C06930g, YALI0D18403g, YALI0F09339g, YALI0F18216g, YALI0D25234g, YALI0C12749g, YALI0A15147g, YALI0A16379g, YALI0D25630g, YALI0E07766g, YALI0E17787g, YALI0D09229g, YALI0D09361g, YALI0E14949g, YALI0E30965g, YALI0F03597g, YALI0F19052g, YALI0B14531g, YALI0F26785g, YALI0D16379g, YALI0F10010g, YALI0E18964g, YALI0F19514g, YALI0D17534g, YALI0D17864g, YALI0E16016g